One subsystem of iECB_1328 (pascalaldo/bigg_models_data), a genome-scale metabolic model of an organism or community that the file does not name: 193 reactions and 172 genes.
The model file names no subsystems; reactions are grouped by the subsystem or pathway that their identifiers have in BiGG, VMH, KEGG or MetaCyc, so a group may be only a fragment of its pathway.

reaction | equation | compartment | EC | gene rule | PMID
3-hydroxycinnamate hydroxylase | 3-hydroxycinnamic acid + H+ + NADH + O2 → 2,3-dihydroxicinnamic acid + H2O + NAD+ | cytosol | 1.14.13.127 | ECB_00301 | -
2,3-dihydroxycinnamate 1,2-dioxygenase | 2,3-dihydroxicinnamic acid + O2 → H+ + 2-hydroxy-6-ketononatrienedioate | cytosol | 1.13.11.16 | ECB_00302 | -
2-hydroxy-6-ketononotrienedioate hydrolase | H2O + 2-hydroxy-6-ketononatrienedioate → Fumarate + H+ + 2-Oxopent-4-enoate | cytosol | 3.7.1.14 | ECB_00303 | -
2-oxopent-4-enoate hydratase | H2O + 2-Oxopent-4-enoate → 4-Hydroxy-2-oxopentanoate | cytosol | 4.2.1.80 | ECB_00304 | -
4-hydroxy-2-oxopentanoate aldolase | 4-Hydroxy-2-oxopentanoate → Acetaldehyde + Pyruvate | cytosol | 4.1.2, 4.1.2.n4, 4.1.3.39 | ECB_00306 | -
aldehyde dehydrogenase (acetaldehyde, NAD) | Acetaldehyde + H2O + NAD+ → Acetate + 2 H+ + NADH | cytosol | 1.2.1.3, 1.2.1.5 | ECB_01277 | -
aldehyde dehydrogenase (acetaldehyde, NADP) | Acetaldehyde + H2O + NADP+ → Acetate + 2 H+ + NADPH | cytosol | 1.2.1.-, 1.2.1.4, 1.2.1.5 | ECB_03443 | -
2-dehydro-3-deoxy-6-phosphogalactonate aldolase | 2-Dehydro-3-deoxy-D-galactonate 6-phosphate ⇌ Glyceraldehyde 3-phosphate + Pyruvate | cytosol | 4.1.2.21, 4.1.2.55 | ECB_03576 | -
Tagatose-bisphosphate aldolase | D-Tagatose 1,6-biphosphate ⇌ Dihydroxyacetone phosphate + Glyceraldehyde 3-phosphate | cytosol | 4.1.2.40 | (ECB_02997 and ECB_03004) or (gatZ and ECB_02024) | -
L-fuculose 1-phosphate aldolase | L-Fuculose 1-phosphate ⇌ Dihydroxyacetone phosphate + L-Lactaldehyde | cytosol | 4.1.2.17 | ECB_02588 or fucA | -
glycerol-3-phosphate dehydrogenase (NADP) | Glycerol 3-phosphate + NADP+ ⇌ Dihydroxyacetone phosphate + H+ + NADPH | cytosol | 1.1.1.94 | ECB_03466 | -
Rhamnulose-1-phosphate aldolase | L-Rhamnulose 1-phosphate ⇌ Dihydroxyacetone phosphate + L-Lactaldehyde | cytosol | 4.1.2.19 | ECB_03788 | -
lactaldehyde dehydrogenase | H2O + L-Lactaldehyde + NAD+ → 2 H+ + L-Lactate + NADH | cytosol | 1.2.1.22 | ECB_01370 | -
lacaldehyde reductase (S-propane-1,2-diol forming) | H+ + L-Lactaldehyde + NADH ⇌ (S)-Propane-1,2-diol + NAD+ | cytosol | 1.1.1.77 | ECB_02644 | -
methylisocitrate lyase | methylisocitrate ⇌ Pyruvate + Succinate | cytosol | 4.1.3.30 | ECB_00286 | -
Propanoyl-CoA: succinate CoA-transferase | Propanoyl-CoA + Succinate → Propionate (n-C3:0) + Succinyl-CoA | cytosol | 2.8.3.1 | ECB_02751 | -
acetate-CoA ligase (ADP-forming) | ATP + CoA + Propionate (n-C3:0) → ADP + Phosphate + Propanoyl-CoA | cytosol | 6.2.1.13 | ECB_03941 | -
2-methylcitrate synthase | H2O + Oxaloacetate + Propanoyl-CoA → 2-Methylcitrate + CoA + H+ | cytosol | 2.3.3.5 | ECB_00287 | -
2-methylcitrate dehydratase | 2-Methylcitrate → cis-2-Methylaconitate + H2O | cytosol | 4.2.1.79 | ECB_00288 | -
2-methylisocitrate dehydratase | cis-2-Methylaconitate + H2O ⇌ methylisocitrate | cytosol | 4.2.1.99 | ECB_00117 | -
Phosphate acetyltransferase | Phosphate + Propanoyl-CoA → CoA + Propanoyl phosphate | cytosol | 2.3.1.222, 2.3.1.8 | ECB_02222 | -
Propionate kinase | ADP + Propanoyl phosphate ⇌ ATP + Propionate (n-C3:0) | cytosol | 2.7.2.15 | ECB_02982 | -
Methylmalonyl-CoA mutase | Succinyl-CoA → (S)-Methylmalonyl-CoA | cytosol | - | ECB_02748 | -
Methylmalonyl-CoA decarboxylase | H+ + (S)-Methylmalonyl-CoA → CO2 + Propanoyl-CoA | cytosol | 4.1.1.41, 4.1.1.9 | ECB_02750 | -
Methylmalonyl CoA mutase | Succinyl-CoA → R Methylmalonyl CoA | cytosol | 5.4.99.2 | ECB_02748 | -
3-(3-hydroxy-phenyl)propionate hydroxylase | 3-(3-hydroxy-phenyl)propionate + H+ + NADH + O2 → 3-(2,3-Dihydroxyphenyl)propanoate + H2O + NAD+ | cytosol | 1.14.13.127 | ECB_00301 | -
2,3-dihydroxypheylpropionate 1,2-dioxygenase | 3-(2,3-Dihydroxyphenyl)propanoate + O2 → H+ + 2-Hydroxy-6-oxonona-2,4-diene-1,9-dioate | cytosol | 1.13.11.16 | ECB_00302 | -
2-hydroxy-6-ketonona-2,4-dienedioic acid hydrolase | H2O + 2-Hydroxy-6-oxonona-2,4-diene-1,9-dioate → H+ + 2-Oxopent-4-enoate + Succinate | cytosol | 3.7.1.14 | ECB_00303 | -
arabinose-5-phosphate isomerase | D-Ribulose 5-phosphate ⇌ D-Arabinose 5-phosphate | cytosol | 5.3.1.13 | ECB_03062 or ECB_02558 | -
alpha-amylase (periplasm) | 1,4-alpha-D-glucan → Maltohexaose | periplasm | - | ECB_03423 | -
Arbutin 6-phosphate glucohydrolase | Arbutin 6-phosphate + H2O → D-Glucose 6-phosphate + Hydroquinone | cytosol | 3.2.1.86 | ECB_02733 | -
Fructoselysine phosphate deglycase | fructoselysine Phosphate + H2O ⇌ D-Glucose 6-phosphate + L-Lysine | cytosol | - | ECB_03222 | -
phosphoglucomutase | D-Glucose 1-phosphate ⇌ D-Glucose 6-phosphate | cytosol | 5.4.2.2, 5.4.2.5, 5.4.2.8 | ECB_02545 or ECB_00645 | -
alpha,alpha-trehalose-phosphate synthase (UDP-forming) | D-Glucose 6-phosphate + UDPglucose → H+ + alpha,alpha'-Trehalose 6-phosphate + UDP | cytosol | 2.4.1.15 | ECB_01865 | -
trehalose-6-phosphate hydrolase | H2O + alpha,alpha'-Trehalose 6-phosphate → D-Glucose 6-phosphate + D-Glucose | cytosol | 3.2.1.122, 3.2.1.93 | ECB_04107 | -
D-glucose O-acetyltransferase | Acetyl-CoA + D-Glucose ⇌ 6-Acetyl-D-glucose + CoA | cytosol | 2.3.1.79 | ECB_00410 | -
xylose isomerase | D-Glucose ⇌ D-Fructose | cytosol | 5.3.1.5 | ECB_03417 | -
hexokinase (D-fructose:ATP) | ATP + D-Fructose → ADP + D-Fructose 6-phosphate + H+ | cytosol | 2.7.1.1, 2.7.1.4 | ECB_00343 | -
Allulose 6-phosphate epimerase | Allulose 6-phosphate ⇌ D-Fructose 6-phosphate | cytosol | 5.1.3, 5.1.3.- | ECB_03957 | -
D-fructose 6-phosphate phosphatase | D-Fructose 6-phosphate + H2O → D-Fructose + Phosphate | cytosol | - | ECB_00789 | -
mannitol-1-phosphate 5-dehydrogenase | D-Mannitol 1-phosphate + NAD+ ⇌ D-Fructose 6-phosphate + H+ + NADH | cytosol | 1.1.1.17 | ECB_03455 | -
mannose-6-phosphate isomerase | D-Mannose 6-phosphate ⇌ D-Fructose 6-phosphate | cytosol | 5.3.1.8 | ECB_01582 | -
sorbitol-6-phosphate dehydrogenase | NAD+ + D-Sorbitol 6-phosphate ⇌ D-Fructose 6-phosphate + H+ + NADH | cytosol | 1.1.1.140 | ECB_02555 | -
trehalose-phosphatase | H2O + alpha,alpha'-Trehalose 6-phosphate → Phosphate + Trehalose | cytosol | 3.1.3.12 | ECB_01866 | -
alpha,alpha-trehalase | H2O + Trehalose → 2 D-Glucose | cytosol | 3.2.1.28 | ECB_03367 | -
acetyl-CoA:acetoacetyl-CoA transferase | Acetoacetate + Acetyl-CoA → Acetoacetyl-CoA + Acetate | cytosol | 2.8.3.8, 2.8.3.9 | ECB_02148 and ECB_02149 | -
N-acetylmuramate 6-phosphate hydrolase | N-acetylmuramate 6-phosphate + H2O → N-Acetyl-D-glucosamine 6-phosphate + D-Lactate | cytosol | 4.2.1.126 | ECB_02328 | -
N-acetylglucosamine-6-phosphate deacetylase | N-Acetyl-D-glucosamine 6-phosphate + H2O → Acetate + D-Glucosamine 6-phosphate | cytosol | 3.5.1.25 | ECB_00634 | -
glucosamine-6-phosphate deaminase | D-Glucosamine 6-phosphate + H2O → D-Fructose 6-phosphate + Ammonium | cytosol | 3.5.99.6 | ECB_00635 | -
N-acetylmannosamine 6-phosphate epimerase | N-Acetyl-D-mannosamine 6-phosphate ⇌ N-Acetyl-D-glucosamine 6-phosphate | cytosol | 5.1.3.9 | ECB_03083 | -
N-Acetylneuraminate lyase | N-Acetylneuraminate → N-Acetyl-D-mannosamine + Pyruvate | cytosol | 4.1.3.3 | ECB_03085 | -
N-acetyl-D-mannosamine kinase | N-Acetyl-D-mannosamine + ATP → N-Acetyl-D-mannosamine 6-phosphate + ADP + H+ | cytosol | 2.7.1.60 | ECB_03082 | -
adenosine hydrolase | Adenosine + H2O → Adenine + D-Ribose | cytosol | 3.2.2.1, 3.2.2.7, 3.2.2.8 | ECB_00034 | -
ribokinase | ATP + D-Ribose → ADP + H+ + alpha-D-Ribose 5-phosphate | cytosol | 2.7.1.15 | ECB_03638 | -
phosphopentomutase | alpha-D-Ribose 1-phosphate ⇌ alpha-D-Ribose 5-phosphate | cytosol | 5.4.2, 5.4.2.2, 5.4.2.7 | ECB_03232 or ECB_04259 | -
ribose 5-phosphate phosphatase | H2O + alpha-D-Ribose 5-phosphate → Phosphate + D-Ribose | cytosol | - | ECB_00789 | -
alcohol dehydrogenase (glycerol) | D-Glyceraldehyde + H+ + NADH ⇌ Glycerol + NAD+ | cytosol | 1.1.1.21, 1.1.1.72 | ECB_00310 | -
Glycerol dehydrogenase | Glycerol + NAD+ → Dihydroxyacetone + H+ + NADH | cytosol | 1.1.1.6 | ECB_03831 | -
Dihydroxyacetone phosphotransferase | Dihydroxyacetone + Phosphoenolpyruvate → Dihydroxyacetone phosphate + Pyruvate | cytosol | 2.7.1.121 | ECB_01175 and ECB_01174 and ECB_01173 and ECB_02315 and ECB_02316 | -
glycerol kinase | ATP + Glycerol → ADP + Glycerol 3-phosphate + H+ | cytosol | 2.7.1.30 | ECB_03811 | -
glycerol-3-phosphatase | Glycerol 3-phosphate + H2O → Glycerol + Phosphate | cytosol | 3.1.3.2, 3.1.3.21 | ECB_00789 | -
aldehyde dehydrogenase (phenylacetaldehyde, NAD) | H2O + NAD+ + Phenylacetaldehyde ⇌ 2 H+ + NADH + Phenylacetic acid | cytosol | 1.2.1.39, 1.2.1.5 | ECB_01357 | -
aldehyde dehydrogenase (propanal, NADP) | H2O + NADP+ + Propanal → 2 H+ + NADPH + Propionate (n-C3:0) | cytosol | - | ECB_03443 | -
aldehyde dehydrogenase (butanal, NAD) | Butanal + H2O + NAD+ → Butyrate (n-C4:0) + 2 H+ + NADH | cytosol | - | - | -
Acetyl-CoA:butyrate-CoA transferase | Acetyl-CoA + Butyrate (n-C4:0) → Acetate + Butanoyl-CoA | cytosol | 2.8.3.8 | ECB_02148 and ECB_02149 | -
Allose kinase | D-Allose + ATP → ADP + D-Allose 6-phosphate + H+ | cytosol | 2.7.1.55 | ECB_03956 | -
Allose 6-phosphate isomerase | D-Allose 6-phosphate ⇌ Allulose 6-phosphate | cytosol | 5.3.1.6 | ECB_03962 | -
allantoate amidohydrolase | Allantoate + 2 H2O + 2 H+ → CO2 + 2 Ammonium + (-)-Ureidoglycolate | cytosol | 3.5.3.9 | ECB_00466 | -
ureidoglycolate dehydrogenase | NAD+ + (-)-Ureidoglycolate → H+ + NADH + Oxalureate | cytosol | 1.1.1.154, 1.1.1.350 | ECB_00467 | -
altronate hydrolase | D-Altronate → 2-Dehydro-3-deoxy-D-gluconate + H2O | cytosol | 4.2.1.7 | ECB_02960 | -
2-dehydro-3-deoxygluconokinase | 2-Dehydro-3-deoxy-D-gluconate + ATP → 2-Dehydro-3-deoxy-D-gluconate 6-phosphate + ADP + H+ | cytosol | 2.7.1.178, 2.7.1.45 | ECB_03374 | -
L-arabinose isomerase | L-Arabinose ⇌ L-Ribulose | cytosol | 5.3.1.4, 5.3.1.5 | ECB_00064 | -
L-ribulokinase (L-ribulose) | ATP + L-Ribulose → ADP + H+ + L-Ribulose 5-phosphate | cytosol | 2.7.1.16 | ECB_00065 | -
L-ribulose-phosphate 4-epimerase | L-Ribulose 5-phosphate ⇌ D-Xylulose 5-phosphate | cytosol | 5.1.3.4 | ECB_04065 or ECB_03435 or ECB_00063 | -
L-ascorbate 6-phosphate lactonase | L-ascorbate-6-phosphate + H2O → 3-keto-L-gulonate-6-phosphate + H+ | cytosol | 3.1.1, 3.1.1.- | ECB_04059 | -
3-keto-L-gulonate 6-phosphate decarboxylase | 3-keto-L-gulonate-6-phosphate + H+ → CO2 + L-Xylulose 5-phosphate | cytosol | 4.1.1.85 | ECB_04063 or ECB_03433 | -
L-xylulose 5-phosphate 3-epimerase | L-Xylulose 5-phosphate → L-Ribulose 5-phosphate | cytosol | 5.-.-.-, 5.1.3.22 | ECB_04064 | -
Cinnamate dioxygenase | trans-Cinnamate + H+ + NADH + O2 → cis-3-(3-carboxyethenyl)-3,5-cyclohexadiene-1,2-diol + NAD+ | cytosol | 1.14.12.19 | ECB_02430 and ECB_02431 and ECB_02432 and ECB_02434 | -
2,3-dihydroxycinnamate dehydrogenase | cis-3-(3-carboxyethenyl)-3,5-cyclohexadiene-1,2-diol + NAD+ → 2,3-dihydroxicinnamic acid + H+ + NADH | cytosol | 1.3.1.87 | ECB_02433 | -
Cytidine hydrolase | Cytidine + H2O → Cytosine + D-Ribose | cytosol | 3.2.2.3, 3.2.2.8 | ECB_02091 or ECB_00617 or ECB_00034 | -
2,3-diaminopropionate amonnia lyase | 2,3-diaminopropionate + H2O → 2 Ammonium + Pyruvate | cytosol | 4.3.1.15 | ECB_02704 | -
diacetylchitobiose-6-phosphate hydrolase | diacetylchitobiose-6-phosphate + H2O → N-Acetyl-D-glucosamine 6-phosphate + N-Acetyl-D-glucosamine | cytosol | - | ECB_01703 | -
dihydropteridine reductase | 6,7-Dihydropteridine + 3 H+ + NADPH → NADP+ + 5,6,7,8-tetrahydropteridine | cytosol | 1.5.1.34 | ECB_00539 | - Closed in the default model.
dihydropteridine reductase (NADH) | 6,7-Dihydropteridine + 3 H+ + NADH → NAD+ + 5,6,7,8-tetrahydropteridine | cytosol | 1.5.1.34 | ECB_00539 | - Closed in the default model.
2,5-diketo-D-gluconate reductase | 2,5-diketo-D-gluconate + H+ + NADPH → 2-Dehydro-L-gulonate + NADP+ | cytosol | - | ECB_00200 or ECB_02885 | -
2-Dehydro-L-gulonate reductase to gluconate (NADH) | 2-Dehydro-L-gulonate + H+ + NADH → D-Gluconate + NAD+ | cytosol | - | ECB_03403 | -
5-dehydro-D-gluconate reductase | 5-Dehydro-D-gluconate + H+ + NADPH ⇌ D-Gluconate + NADP+ | cytosol | 1.1.1, 1.1.1.69 | ECB_04132 | -
gluconokinase | ATP + D-Gluconate → 6-Phospho-D-gluconate + ADP + H+ | cytosol | 2.7.1.12 | ECB_04134 or ECB_03288 | -
2-Dehydro-L-gulonate reductase to gluconate (NADPH) | 2-Dehydro-L-gulonate + H+ + NADPH → D-Gluconate + NADP+ | cytosol | - | ECB_03403 | -
2-dehydro-L-gulonate reductase (NADH) | 2-Dehydro-L-gulonate + H+ + NADH → L-Idonate + NAD+ | cytosol | - | ECB_03403 | -
L-idonate 5-dehydrogenase | 5-Dehydro-D-gluconate + H+ + NADH ⇌ L-Idonate + NAD+ | cytosol | 1.1.1.264, 1.1.1.366 | ECB_04133 | -
2-dehydro-L-gulonate reductase (NADPH) | 2-Dehydro-L-gulonate + H+ + NADPH → L-Idonate + NADP+ | cytosol | - | ECB_03403 | -
2,5-diketo-D-gluconate reductase (NADH) | 2,5-diketo-D-gluconate + H+ + NADH → 5-Dehydro-D-gluconate + NAD+ | cytosol | - | ECB_03403 | -
L-indonate 5-dehydrogenase (NADP) | 5-Dehydro-D-gluconate + H+ + NADPH → L-Idonate + NADP+ | cytosol | 1.1.1.264 | ECB_04133 | -
2,5-diketo-D-gluconate reductase (NADPH) | 2,5-diketo-D-gluconate + H+ + NADPH → 5-Dehydro-D-gluconate + NADP+ | cytosol | 1.1.1, 1.1.1.215 | ECB_03403 | -
2,3 dioxo-L-gulonate reductase | 2,3-Dioxo-L-gulonate + H+ + NADH → 3-Dehydro-L-gulonate + NAD+ | cytosol | 1.1.1.130 | ECB_03427 | -
3-keto-L-gulonate kinase | 3-Dehydro-L-gulonate + ATP → 3-keto-L-gulonate-6-phosphate + ADP + H+ | cytosol | 2.7.1.53 | ECB_03432 | -
D(-)-tartrate dehydratase | D-tartrate → H2O + Oxaloacetate | cytosol | 4.2.1.81 | ECB_01581 | -
L-fucose isomerase | L-Fucose ⇌ L-fuculose | cytosol | 5.3.1.3 | ECB_02653 | -
L-fuculokinase | ATP + L-fuculose → ADP + L-Fuculose 1-phosphate + H+ | cytosol | 2.7.1.51 | ECB_02654 | -
fructose-1-phosphate kinase | ATP + D-Fructose 1-phosphate → ADP + D-Fructose 1,6-bisphosphate + H+ | cytosol | 2.7.1.56 | ECB_02097 | -
fructoselysine 3-epimerase | psicoselysine ⇌ fructoselysine | cytosol | - | ECB_03223 | -
Fructoselysine Kinase | ATP + fructoselysine → ADP + fructoselysine Phosphate + H+ | cytosol | - | ECB_03224 | -
glycerol-2-phosphate phosphatase | Glycerol 2-phosphate + H2O → Glycerol + Phosphate | cytosol | 3.1.3.19 | ECB_02425 | -
glycerol 2-phosphate phosphatase (periplasmic) | Glycerol 2-phosphate + H2O → Glycerol + Phosphate | periplasm | 3.1.3.19 | ECB_03927 | -
galactarate dehydratase | D-Galactarate → 5-Dehydro-4-deoxy-D-glucarate + H2O | cytosol | 4.2.1.42 | ECB_02993 | -
5-dehydro-4-deoxyglucarate aldolase | 5-Dehydro-4-deoxy-D-glucarate → 2-Hydroxy-3-oxopropanoate + Pyruvate | cytosol | 4.1.2.20 | ECB_02991 | -
hydroxypyruvate isomerase | Hydroxypyruvate ⇌ 2-Hydroxy-3-oxopropanoate | cytosol | 5.3.1.22 | ECB_00458 | -
tartronate semialdehyde reductase | 2-Hydroxy-3-oxopropanoate + H+ + NADH ⇌ (R)-Glycerate + NAD+ | cytosol | 1.1.1, 1.1.1.60 | ECB_00459 or ECB_02990 | -
L-galactonate oxidoreductase | L-Galactonate + NAD+ → H+ + NADH + D-Tagaturonate | cytosol | 1.1.1. | ECB_04235 | -
glucuronate isomerase (D-galacturonate) | D-Galacturonate ⇌ D-Tagaturonate | cytosol | 5.3.1.12 | ECB_02961 | -
tagaturonate reductase | D-Altronate + NAD+ ⇌ H+ + NADH + D-Tagaturonate | cytosol | 1.1.1.58 | ECB_01478 | -
galactonate dehydratase | D-Galactonate → 2-Dehydro-3-deoxy-D-galactonate + H2O | cytosol | 4.2.1.140, 4.2.1.6 | ECB_03575 | -
2-dehydro-3-deoxygalactonokinase | 2-Dehydro-3-deoxy-D-galactonate + ATP → 2-Dehydro-3-deoxy-D-galactonate 6-phosphate + ADP + H+ | cytosol | 2.7.1.178, 2.7.1.58 | ECB_03577 | -
aldose-1-epimerase | beta D-Galactose → D-Galactose | periplasm | 5.1.3.3 | ECB_00709 | -
a-galactosidase (melibiose) | H2O + Melibiose → D-Galactose + D-Glucose | cytosol | 3.2.1.22 | ECB_03990 | -
galactokinase | ATP + D-Galactose ⇌ ADP + alpha-D-Galactose 1-phosphate + H+ | cytosol | 2.7.1.6 | ECB_01951 or ECB_00710 | -
UDPglucose--hexose-1-phosphate uridylyltransferase | alpha-D-Galactose 1-phosphate + UDPglucose ⇌ D-Glucose 1-phosphate + UDPgalactose | cytosol | 2.7.7.12 | ECB_00711 | -
Maltodextrin phosphorylase (maltopentaose) | Maltopentaose + Phosphate ⇌ D-Glucose 1-phosphate + Maltotetraose | cytosol | 2.4.1.1 | ECB_03269 | -
Maltodextrin phosphorylase (maltohexaose) | Maltohexaose + Phosphate ⇌ D-Glucose 1-phosphate + Maltopentaose | cytosol | 2.4.1.1 | ECB_03269 | -
Maltodextrin phosphorylase (maltoheptaose) | Maltoheptaose + Phosphate ⇌ D-Glucose 1-phosphate + Maltohexaose | cytosol | 2.4.1.1 | ECB_03269 | -
Amylomaltase (maltohexaose) | Maltose + Maltohexaose → D-Glucose + Maltoheptaose | cytosol | 2.4.1.25 | ECB_03268 | -
Maltodextrin glucosidase (maltoheptaose) | H2O + Maltoheptaose → D-Glucose + Maltohexaose | cytosol | 3.2.1.20 | ECB_00351 | -
Maltodextrin glucosidase (maltohexaose) | H2O + Maltohexaose → D-Glucose + Maltopentaose | cytosol | 3.2.1.20 | ECB_00351 | -
Amylomaltase (maltopentaose) | Maltose + Maltopentaose → D-Glucose + Maltohexaose | cytosol | 2.4.1.25 | ECB_03268 | -
Maltodextrin glucosidase (maltopentaose) | H2O + Maltopentaose → D-Glucose + Maltotetraose | cytosol | 3.2.1.20, 3.2.1.74 | ECB_00351 | -
Amylomaltase (maltotetraose) | Maltose + Maltotetraose → D-Glucose + Maltopentaose | cytosol | 2.4.1.25 | ECB_03268 | -
Maltodextrin glucosidase (maltotetraose) | H2O + Maltotetraose → D-Glucose + Maltotriose | cytosol | - | ECB_00351 | -
Amylomaltase (maltotriose) | Maltose + Maltotriose → D-Glucose + Maltotetraose | cytosol | 2.4.1.25 | ECB_03268 | -
Maltodextrin glucosidase (maltotriose) | H2O + Maltotriose → D-Glucose + Maltose | cytosol | 3.2.1.20 | ECB_00351 | -
maltose O-acetyltransferase | Acetyl-CoA + Maltose ⇌ Acetyl-maltose + CoA | cytosol | 2.3.1.79 | ECB_00410 | -
UDPglucose 4-epimerase | UDPglucose ⇌ UDPgalactose | cytosol | 5.1.3.2 | ECB_00712 | -
glucarate dehydratase | D-Glucarate → 5-Dehydro-4-deoxy-D-glucarate + H2O | cytosol | 4.2.1.40 | ECB_02633 or ECB_02632 | -
Galactitol-1-phosphate dehydrogenase | Galactitol 1-phosphate + NAD+ ⇌ H+ + NADH + D-Tagatose 6-phosphate | cytosol | 1.1.1.251, 1.1.1. | ECB_02017 | -
Phosphofructokinase | ATP + D-Tagatose 6-phosphate → ADP + H+ + D-Tagatose 1,6-biphosphate | cytosol | 2.7.1.11, 2.7.1.144, 2.7.1.56 | ECB_03801 | -
glucuronate isomerase (D-glucuronate) | D-Glucuronate ⇌ D-Fructuronate | cytosol | 5.3.1.12 | ECB_02961 | -
Mannonate oxidoreductase | D-Mannonate + NAD+ ⇌ D-Fructuronate + H+ + NADH | cytosol | 1.1.1.57 | ECB_04192 | -
Hydroxypyruvate reductase (NADH) | H+ + Hydroxypyruvate + NADH → (R)-Glycerate + NAD+ | cytosol | 1.1.1.26, 1.1.1.29, 1.1.1.81 | ECB_01030 or ECB_03403 | -
Hydroxypyruvate reductase (NADPH) | H+ + Hydroxypyruvate + NADPH → (R)-Glycerate + NADP+ | cytosol | 1.1.1, 1.1.1.79, 1.1.1.81 | ECB_01030 or ECB_03403 | -
Acetyl-CoA:hexanoate-CoA transferase | Acetyl-CoA + Hexanoate (n-C6:0) → Acetate + Hexanoyl-CoA (n-C6:0CoA) | cytosol | 2.8.3.8 | ECB_02148 and ECB_02149 | -
b-galactosidase | H2O + Lactose → D-Galactose + D-Glucose | cytosol | 3.2.1.108, 3.2.1.23 | ECB_00298 | -
b-galactosidase | H2O + Lactose → D-Galactose + D-Glucose | periplasm | 3.2.1.108, 3.2.1.23 | ECB_02062 | -
Lyxose isomerase | L-Lyxose → L-Xylulose | cytosol | 5.3.1.- | ECB_03789 | -
L-xylulokinase | ATP + L-Xylulose → ADP + H+ + L-Xylulose 5-phosphate | cytosol | 2.7.1.53 | ECB_00065 or ECB_03432 | -
malate decarboxylating oxidoreductase (decarboxylating) | D-Malate + NAD+ → CO2 + NADH + Pyruvate | cytosol | 1.1.1.83 | ECB_01770 | -
2-O-alpha-mannosyl-6-phosphate-D-glycerate hydrolase | H2O + 2(alpha-D-Mannosyl-6-phosphate)-D-glycerate → (R)-Glycerate + D-Mannose 6-phosphate | cytosol | 3.2.1.170 | ECB_00691 | -
mannose 6-phosphate phosphatase | H2O + D-Mannose 6-phosphate → D-Mannose + Phosphate | cytosol | - | ECB_00789 | -
hexokinase (D-mannose:ATP) | ATP + D-Mannose → ADP + H+ + D-Mannose 6-phosphate | cytosol | 2.7.1.1, 2.7.1.7 | - | -
phosphomannomutase | D-Mannose 1-phosphate ⇌ D-Mannose 6-phosphate | cytosol | 5.4.2.8 | ECB_01954 | -
D-mannonate hydrolyase | D-Mannonate → 2-Dehydro-3-deoxy-D-gluconate + H2O | cytosol | 4.2.1.8 | ECB_04191 | -
2-Oxobutanoate formate lyase | 2-Oxobutanoate + CoA → Formate + Propanoyl-CoA | cytosol | 2.3.1, 2.3.1.54 | ((ECB_00906 and ECB_02981) and ECB_02473) or (ECB_00906 and ECB_02981) | -
Formyl-CoA Transferase | Formyl-CoA + Oxalate ⇌ Formate + Oxalyl-CoA | cytosol | 2.8.3.16 | ECB_02284 | -
Oxalyl-CoA decarboxylase | H+ + Oxalyl-CoA → CO2 + Formyl-CoA | cytosol | 4.1.1.8 | ECB_02283 | -
Phosphoglycolate phosphatase | 2-Phosphoglycolate + H2O → Glycolate + Phosphate | cytosol | 3.1.3.18 | ECB_03237 | -
Glycolate oxidase | Glycolate + Ubiquinone-8 → Glyoxylate + Ubiquinol-8 | cytosol | - | ECB_02848 and ECB_02846 and ECB_02847 | -
Glycolate oxidase | Glycolate + Menaquinone 8 → Glyoxylate + Menaquinol 8 | cytosol | - | ECB_02848 and ECB_02846 and ECB_02847 | -
Glycolate oxidase | 2-Demethylmenaquinone 8 + Glycolate → 2-Demethylmenaquinol 8 + Glyoxylate | cytosol | - | ECB_02848 and ECB_02846 and ECB_02847 | -
Phytase (periplasm) | 6 H2O + myo-Inositol hexakisphosphate → myo-Inositol + 6 Phosphate | periplasm | - | ECB_00983 | -
phosphopentomutase 2 (deoxyribose) | 2-Deoxy-D-ribose 1-phosphate ⇌ 2-Deoxy-D-ribose 5-phosphate | cytosol | 5.4.2.7 | ECB_04259 | -
deoxyribose-phosphate aldolase | 2-Deoxy-D-ribose 5-phosphate → Acetaldehyde + Glyceraldehyde 3-phosphate | cytosol | 4.1.2.4 | ECB_04257 | -
Phenylpropanoate Dioxygenase | H+ + NADH + O2 + Phenylpropanoate → cis-3-(3-carboxyethyl)-3,5-cyclohexadiene-1,2-diol + NAD+ | cytosol | 1.14.12.19 | ECB_02430 and ECB_02431 and ECB_02432 and ECB_02434 | -
2,3-dihydroxyphenylpropionate dehydrogenase | cis-3-(3-carboxyethyl)-3,5-cyclohexadiene-1,2-diol + NAD+ → 3-(2,3-Dihydroxyphenyl)propanoate + H+ + NADH | cytosol | 1.3.1.87 | ECB_02433 | -
ribose 1-phosphokinase | ATP + alpha-D-Ribose 1-phosphate → ADP + H+ + D-Ribose 1,5-bisphosphate | cytosol | - | - | -
ribose-1,5-bisphosphokinase | ATP + D-Ribose 1,5-bisphosphate → ADP + 5-Phospho-alpha-D-ribose 1-diphosphate | cytosol | 2.7.4.23 | ECB_03966 | -
ribose 5-phosphate phosphatase | H2O + alpha-D-Ribose 5-phosphate → Phosphate + D-Ribose | periplasm | - | ECB_03927 | -
L-rhamnose isomerase | L-Rhamnose ⇌ L-Rhamnulose | cytosol | 5.3.1.14 | ECB_03789 | -
rhamnulokinase | ATP + L-Rhamnulose → ADP + H+ + L-Rhamnulose 1-phosphate | cytosol | 2.7.1.5 | ECB_03790 | -
L(+)-tartrate dehydratase | L-tartrate → H2O + Oxaloacetate | cytosol | 4.2.1.32 | ECB_02931 and ECB_02932 | -
Taurine dioxygenase | 2-Oxoglutarate + O2 + Taurine → Aminoacetaldehyde + CO2 + H+ + Sulfite + Succinate | cytosol | 1.14.11.17 | ECB_00318 | -
alpha,alpha-trehalase (periplasm) | H2O + Trehalose → 2 D-Glucose | periplasm | 3.2.1.28 | ECB_01172 | -
UDP-N-acetyl-D-galactosamine pyrophosphohydrolase (periplasm) | H2O + UDP-N-acetyl-D-galactosamine → N-Acetyl-D-galactosamine 1-phosphate + 2 H+ + UMP | periplasm | 3.6.1.45 | ECB_00431 | -
N-acetyl-D-galactosamine 1-phosphatase (periplasm) | N-Acetyl-D-galactosamine 1-phosphate + H2O → N-Acetyl-D-galactosamine + Phosphate | periplasm | 3.1.3.10 | - | -
UDP-N-acetyl-D-glucosamine pyrophosphohydrolase (periplasm) | H2O + UDP-N-acetyl-D-glucosamine → N-Acetyl-D-glucosamine 1-phosphate + 2 H+ + UMP | periplasm | 3.6.1.45 | ECB_00431 | -
N-acetyl-D-glucosamine 1-phosphatase (periplasm) | N-Acetyl-D-glucosamine 1-phosphate + H2O → N-Acetyl-D-glucosamine + Phosphate | periplasm | 3.1.3.10 | - | -
UDPgalactose pyrophosphohydrolase | H2O + UDPgalactose → alpha-D-Galactose 1-phosphate + 2 H+ + UMP | periplasm | 3.6.1.45 | ECB_00431 | -
D-galactose 1-phosphatase | alpha-D-Galactose 1-phosphate + H2O → D-Galactose + Phosphate | periplasm | 3.1.3.94 | ECB_01005 | -
UDPglucose pyrophosphohydrolase | H2O + UDPglucose → D-Glucose 1-phosphate + 2 H+ + UMP | periplasm | 3.6.1.45, 3.6.1.8, 3.6.1.9 | ECB_00431 | -
UDP-D-glucuronate pyrophosphohydrolase (periplasm) | H2O + UDP-D-glucuronate → D-Glucuronate 1-phosphate + 2 H+ + UMP | periplasm | - | ECB_00431 | -
Glucuronate 1-phosphate phosphatase (periplasm) | D-Glucuronate 1-phosphate + H2O → D-Glucuronate + Phosphate | periplasm | - | - | -
Uridine hydrolase | H2O + Uridine → D-Ribose + Uracil | cytosol | 3.2.2.3 | ECB_02091 or ECB_00617 or ECB_00034 | -
xylose isomerase | D-Xylose ⇌ D-Xylulose | cytosol | 5.3.1.5 | ECB_03417 | -
xylulokinase | ATP + D-Xylulose → ADP + H+ + D-Xylulose 5-phosphate | cytosol | 2.7.1.17 | ECB_00065 or ECB_03416 | -
D Tagatose 1 phosphate kinase | ATP + D-Tagatose-1-phosphate → ADP + H+ + D-Tagatose 1,6-biphosphate | cytosol | - | ECB_01692 | -
chitobiose-6-phosphate hydrolase | chitobiose-6-phosphate + H2O → N-Acetyl-D-glucosamine 6-phosphate + N-Acetyl-D-glucosamine | cytosol | - | ECB_01703 | - Closed in the default model.
2hh24dd hydratase | 2-Hydroxyhepta-2-4-dienedioate + H2O → 2,4-Dihydroxyhept-2-enedioate | cytosol | - | ECB_04226 | -
2,4-dihydroxyhept-2-ene-1,7-dioic acid aldolase | 2,4-Dihydroxyhept-2-enedioate → Pyruvate + Succinic semialdehyde | cytosol | 4.1.2, 4.1.2.52 | ECB_04225 and ECB_02171 | -
L-fucose isomerase | D-Arabinose ⇌ D-Ribulose | cytosol | 5.3.1.3 | ECB_02653 | -
Galactosamine-6-phosphate isomerase | N Acetyl D galactosamine 6 phosphate → D-Tagatose 6-phosphate | cytosol | - | ECB_03008 | -
2,3-dehydroadipyl-CoA hydratase | 2,3-dehydroadipyl-CoA + H2O → (3S)-3-Hydroxyadipyl-CoA | cytosol | 4.2.1.17 | ECB_03737 or ECB_02265 | -
gamma-glutamyl-gamma aminobutyric acid dehydrogenase | gamma-glutamyl-gamma-butyraldehyde + H2O + NADP+ ⇌ gamma-glutamyl-gamma aminobutyric acid + 2 H+ + NADPH | cytosol | 1.2.1.- | ECB_01277 | -
gamma-glutamyl-gamma-aminobutyric acid hydrolase | gamma-glutamyl-gamma aminobutyric acid + H2O → 4-Aminobutanoate + L-Glutamate | cytosol | 3.5.1.94 | ECB_01275 | -
gamma glutamyl putrescine synthase | ATP + L-Glutamate + Putrescine → ADP + gamma-glutamyl-putrescine + H+ + Phosphate | cytosol | 6.3.1.11 | ECB_01274 | -
gamma glutamyl putrescine oxidase | gamma-glutamyl-putrescine + H2O + O2 → gamma-glutamyl-gamma-butyraldehyde + Hydrogen peroxide + Ammonium | cytosol | - | ECB_01278 | -

Genes: ECB_03403, ECB_00301, ECB_03432, ECB_04132, ECB_03062, ECB_02558, ECB_03423, ECB_02733, ECB_02148, ECB_02149, ECB_03941, ECB_02328, ECB_03085, ECB_00034, ECB_00634, ECB_00310, ECB_01357, ECB_01277, ECB_03443, ECB_03956, ECB_03962, ECB_00466, ECB_03957, ECB_02960, ECB_03268, ECB_03083, ECB_03082, ECB_00064, ECB_04059, ECB_02430, ECB_02431, ECB_02432, ECB_02434, ECB_02091, ECB_00617, ECB_02704, ECB_01703, ECB_03577, ECB_03374, ECB_03576, ECB_01175, ECB_01174, ECB_01173, ECB_02315, ECB_02316, ECB_02433, ECB_00302, ECB_00539, ECB_00200, ECB_02885, ECB_03427, ECB_04257, ECB_01581, ECB_00789, ECB_02653, ECB_02654, ECB_02588, fucA, ECB_02284, ECB_02097, ECB_03222, ECB_03223, ECB_03224, ECB_02425, ECB_03927, ECB_03466, ECB_00635, ECB_01005, ECB_02993, ECB_04235, ECB_03575, ECB_01951, ECB_00710, ECB_00709, ECB_03990, ECB_01275, ECB_01278, ECB_01274, ECB_00410, ECB_02991, ECB_02633, ECB_02632, ECB_02017, ECB_03831, ECB_02848, ECB_02846, ECB_02847, ECB_03811, ECB_04134, ECB_03288, ECB_02961, ECB_00343, ECB_00303, ECB_00306, ECB_00458, ECB_01030, ECB_04133, ECB_04063, ECB_03433, ECB_00298, ECB_02062, ECB_01370, ECB_02644, ECB_03789, ECB_03455, ECB_01770, ECB_01582, ECB_04192, ECB_00691, ECB_00288, ECB_00286, ECB_00287, ECB_00117, ECB_00351, ECB_03269, ECB_02750, ECB_02748, ECB_04191, ECB_00906, ECB_02981, ECB_02473, ECB_00304, ECB_02283, ECB_03801, ECB_03237, ECB_02545, ECB_00645, ECB_00983, ECB_01954, ECB_02982, ECB_02751, ECB_03232, ECB_04259, ECB_02222, ECB_03966, ECB_03638, ECB_00065, ECB_04065, ECB_03435, ECB_00063, ECB_03790, ECB_03788, ECB_02555, ECB_01478, ECB_02931, ECB_02932, ECB_00318, ECB_02997, ECB_03004, gatZ, ECB_02024, ECB_04107, ECB_01866, ECB_01865, ECB_03367, ECB_01172, ECB_00459, ECB_02990, ECB_00431, ECB_00712, ECB_00711, ECB_00467, ECB_04064, ECB_03417, ECB_03416, ECB_04225, ECB_02171, ECB_01692, ECB_04226, ECB_03008, ECB_03737, ECB_02265

Subsystem: Alternate Carbon Metabolism